RNA degradation - Cellulomonas sp. PSBB021
KEGG pathway cez03018
Organism: Cellulomonas sp. PSBB021 (Prokaryotes > Bacteria > Actinomycetota > Cellulomonas)
Derived from the reference map by orthology, which does not show that the pathway is active here.
Class: Genetic Information Processing > Folding, sorting and degradation

Genes:
* CBP52_17300: phosphopyruvate hydratase [K01689; EC 4.2.1.11]
* CBP52_02955: polyribonucleotide nucleotidyltransferase [K00962; EC 2.7.7.8]
* CBP52_04705: ATP-dependent RNA helicase [K05592; EC 5.6.2.7]
* CBP52_10990: DNA helicase RecQ [K03654; EC 5.6.2.4]
* CBP52_00795: transcription termination factor Rho [K03628]
* CBP52_03095: ribonuclease Y [K18682; EC 3.1.-.-]
* CBP52_03015: RNase J family beta-CASP ribonuclease [K12574; EC 3.1.-.-]
* CBP52_12130: molecular chaperone DnaK [K04043]
* CBP52_16195: chaperonin GroL [K04077; EC 5.6.1.7]
* CBP52_10325: RNA degradosome polyphosphate kinase [K00937; EC 2.7.4.1]
* CBP52_13890: CCA tRNA nucleotidyltransferase [K00970; EC 2.7.7.19]
